One subsystem of Pseudomonas_E_qingdaonensis_S29_bc29__testmultiplegenomes.RAST.fbamodel (TheMEMOLab/SalmonMicrobialGenomeAtlas_SMGA), a genome-scale metabolic model of an organism or community that the file does not name: 19 reactions and 54 genes.
The model file names no subsystems; reactions are grouped by the subsystem or pathway that their identifiers have in BiGG, VMH, KEGG or MetaCyc, so a group may be only a fragment of its pathway.

1. acetaldehyde:NAD+ oxidoreductase (CoA-acetylating), EC 1.2.1.10
   NAD + CoA + Acetaldehyde <=> NADH + Acetyl-CoA + H+  (cytosol_0)
   Genes: (Pseudomonas_E_qingdaonensis_S29_bc29__testmultiplegenomes.RAST.CDS.1353 or Pseudomonas_E_qingdaonensis_S29_bc29__testmultiplegenomes.RAST.CDS.2419 or Pseudomonas_E_qingdaonensis_S29_bc29__testmultiplegenomes.RAST.CDS.5739 or Pseudomonas_E_qingdaonensis_S29_bc29__testmultiplegenomes.RAST.CDS.2420 or Pseudomonas_E_qingdaonensis_S29_bc29__testmultiplegenomes.RAST.CDS.2274 or Pseudomonas_E_qingdaonensis_S29_bc29__testmultiplegenomes.RAST.CDS.1774 or Pseudomonas_E_qingdaonensis_S29_bc29__testmultiplegenomes.RAST.CDS.1553) or Pseudomonas_E_qingdaonensis_S29_bc29__testmultiplegenomes.RAST.CDS.2420

2. Succinyl-CoA:acetyl-CoA C-acyltransferase, EC 2.3.1.-, 2.3.1.16, 2.3.1.174
   Acetyl-CoA + 5 H+ + Succinyl-CoA => CoA + 3-Oxoadipyl-CoA  (cytosol_0)
   Genes: Pseudomonas_E_qingdaonensis_S29_bc29__testmultiplegenomes.RAST.CDS.1198 or Pseudomonas_E_qingdaonensis_S29_bc29__testmultiplegenomes.RAST.CDS.6139

3. (S)-3-hydroxyacyl-CoA:NAD+ oxidoreductase, EC 1.1.1.157, 1.1.1.35
   NAD + 4 H+ + (3S)-3-Hydroxyadipyl-CoA <=> NADH + 3-Oxoadipyl-CoA  (cytosol_0)
   Genes: Pseudomonas_E_qingdaonensis_S29_bc29__testmultiplegenomes.RAST.CDS.590 or Pseudomonas_E_qingdaonensis_S29_bc29__testmultiplegenomes.RAST.CDS.591

4. 3-oxo-5,6-dehydrosuberyl-CoA thiolase, EC 2.3.1.16
   CoA + (5Z)-7-carboxy-3-oxohept-5-enoyl-CoA <=> Acetyl-CoA + 5-Carboxy-2-pentenoyl-CoA  (cytosol_0)
   Genes: Pseudomonas_E_qingdaonensis_S29_bc29__testmultiplegenomes.RAST.CDS.1198 or Pseudomonas_E_qingdaonensis_S29_bc29__testmultiplegenomes.RAST.CDS.1195

5. (3S)-3-hydroxyacyl-CoA hydro-lyase, EC 4.2.1.17
   H2O + 5-Carboxy-2-pentenoyl-CoA <=> H+ + (3S)-3-Hydroxyadipyl-CoA  (cytosol_0)
   Genes: Pseudomonas_E_qingdaonensis_S29_bc29__testmultiplegenomes.RAST.CDS.1194

6. 2-phenylacetamide amidohydrolase, EC 3.5.1.4
   H2O + H+ + 2-Phenylacetamide <=> NH3 + PACT  (cytosol_0)
   Genes: Pseudomonas_E_qingdaonensis_S29_bc29__testmultiplegenomes.RAST.CDS.114 or Pseudomonas_E_qingdaonensis_S29_bc29__testmultiplegenomes.RAST.CDS.113 or Pseudomonas_E_qingdaonensis_S29_bc29__testmultiplegenomes.RAST.CDS.5419 or Pseudomonas_E_qingdaonensis_S29_bc29__testmultiplegenomes.RAST.CDS.3601

7. Phenylacetate:CoA ligase, EC 6.2.1.30
   ATP + CoA + PACT => PPi + AMP + 2 H+ + Phenylacetyl-CoA  (cytosol_0)
   Genes: Pseudomonas_E_qingdaonensis_S29_bc29__testmultiplegenomes.RAST.CDS.5967 or Pseudomonas_E_qingdaonensis_S29_bc29__testmultiplegenomes.RAST.CDS.1200 or Pseudomonas_E_qingdaonensis_S29_bc29__testmultiplegenomes.RAST.CDS.1199

8. phenylacetyl CoA oxygen oxidoreductase 1 2 epoxidizing, EC 1.14.13.149
   NADPH + O2 + H+ + Phenylacetyl-CoA => H2O + NADP + 2-(1,2-Epoxy-1,2-dihydrophenyl)acetyl-CoA  (cytosol_0)
   Genes: Pseudomonas_E_qingdaonensis_S29_bc29__testmultiplegenomes.RAST.CDS.1204 or Pseudomonas_E_qingdaonensis_S29_bc29__testmultiplegenomes.RAST.CDS.1201 or Pseudomonas_E_qingdaonensis_S29_bc29__testmultiplegenomes.RAST.CDS.1202 or Pseudomonas_E_qingdaonensis_S29_bc29__testmultiplegenomes.RAST.CDS.1203

9. Phenylacetaldehyde:NAD+ oxidoreductase, EC 1.2.1.39, 1.2.1.5
   H2O + NAD + alpha-Tolualdehyde <=> NADH + H+ + PACT  (cytosol_0)
   Genes: Pseudomonas_E_qingdaonensis_S29_bc29__testmultiplegenomes.RAST.CDS.1189

10. trans-Cinnamate,NADH:oxygen oxidoreductase (2,3-hydroxylating), EC 1.14.12.19
   NADH + O2 + H+ + (E)-Cinnamate => NAD + cis-3-(3-Carboxyethenyl)-3,5-cyclohexadiene-1,2-diol  (cytosol_0)
   Genes: Pseudomonas_E_qingdaonensis_S29_bc29__testmultiplegenomes.RAST.CDS.1063 or Pseudomonas_E_qingdaonensis_S29_bc29__testmultiplegenomes.RAST.CDS.1065 or Pseudomonas_E_qingdaonensis_S29_bc29__testmultiplegenomes.RAST.CDS.1064

11. 2E 3 cis 5 6 dihydroxycyclohexa 1 3 dien 1 ylprop 2 enoate NAD plus oxidoreductase, EC 1.3.1.87
   NAD + cis-3-(3-Carboxyethenyl)-3,5-cyclohexadiene-1,2-diol <=> NADH + H+ + 2,3-dihydroxicinnamic acid  (cytosol_0)
   Genes: Pseudomonas_E_qingdaonensis_S29_bc29__testmultiplegenomes.RAST.CDS.1066

12. L Phenylalanine tetrahydrobiopterin oxygen oxidoreductase 4 hydroxylating, EC 1.14.16.1
   O2 + L-Phenylalanine + Tetrahydrobiopterin => H2O + L-Tyrosine + Dihydrobiopterin  (cytosol_0)
   Genes: Pseudomonas_E_qingdaonensis_S29_bc29__testmultiplegenomes.RAST.CDS.2936

13. 3-phenylpropanoate,NADH:oxygen oxidoreductase (2,3-hydroxylating), EC 1.14.12.19
   NADH + O2 + H+ + Phenylpropanoate => NAD + cis-3-(3-carboxyethyl)-3,5-cyclohexadiene-1,2-diol  (cytosol_0)
   Genes: Pseudomonas_E_qingdaonensis_S29_bc29__testmultiplegenomes.RAST.CDS.1063 or Pseudomonas_E_qingdaonensis_S29_bc29__testmultiplegenomes.RAST.CDS.1065 or Pseudomonas_E_qingdaonensis_S29_bc29__testmultiplegenomes.RAST.CDS.1064

14. 3 cis 5 6 dihydroxycyclohexa 1 3 dien 1 ylpropanoate NAD plus oxidoreductase, EC 1.3.1.87
   NAD + cis-3-(3-carboxyethyl)-3,5-cyclohexadiene-1,2-diol <=> NADH + H+ + 2,3-Dihydroxyphenylpropanoate  (cytosol_0)
   Genes: Pseudomonas_E_qingdaonensis_S29_bc29__testmultiplegenomes.RAST.CDS.1066

15. L phenylalanine carboxy lyase phenylethylamine forming, EC 4.1.1.28, 4.1.1.53
   L-Phenylalanine + H+ => CO2 + Phenethylamine  (cytosol_0)
   Genes: Pseudomonas_E_qingdaonensis_S29_bc29__testmultiplegenomes.RAST.CDS.2359 or Pseudomonas_E_qingdaonensis_S29_bc29__testmultiplegenomes.RAST.CDS.2360

16. 4 hydroxy 2 oxopentanoate pyruvate lyase acetaldehyde forming, EC 4.1.3.39
   Pyruvate + Acetaldehyde <=> 4-Hydroxy-2-oxovalerate  (cytosol_0)
   Genes: Pseudomonas_E_qingdaonensis_S29_bc29__testmultiplegenomes.RAST.CDS.1076

17. 2-oxopent-4-enoate hydratase, EC 4.2.1.80
   H2O + Oxopent-4-enoate => 4-Hydroxy-2-oxovalerate  (cytosol_0)
   Genes: Pseudomonas_E_qingdaonensis_S29_bc29__testmultiplegenomes.RAST.CDS.1069

18. L-Phenylalanine:2-oxoglutarate aminotransferase, EC 2.6.1.1, 2.6.1.5, 2.6.1.57
   2-Oxoglutarate + L-Phenylalanine <=> L-Glutamate + Phenylpyruvate  (cytosol_0)
   Genes: (Pseudomonas_E_qingdaonensis_S29_bc29__testmultiplegenomes.RAST.CDS.1536 or Pseudomonas_E_qingdaonensis_S29_bc29__testmultiplegenomes.RAST.CDS.434) or (Pseudomonas_E_qingdaonensis_S29_bc29__testmultiplegenomes.RAST.CDS.2938 or Pseudomonas_E_qingdaonensis_S29_bc29__testmultiplegenomes.RAST.CDS.434) or Pseudomonas_E_qingdaonensis_S29_bc29__testmultiplegenomes.RAST.CDS.3513 or (Pseudomonas_E_qingdaonensis_S29_bc29__testmultiplegenomes.RAST.CDS.2139 or Pseudomonas_E_qingdaonensis_S29_bc29__testmultiplegenomes.RAST.CDS.4582 or Pseudomonas_E_qingdaonensis_S29_bc29__testmultiplegenomes.RAST.CDS.1439 or Pseudomonas_E_qingdaonensis_S29_bc29__testmultiplegenomes.RAST.CDS.1319 or Pseudomonas_E_qingdaonensis_S29_bc29__testmultiplegenomes.RAST.CDS.730 or Pseudomonas_E_qingdaonensis_S29_bc29__testmultiplegenomes.RAST.CDS.3031 or Pseudomonas_E_qingdaonensis_S29_bc29__testmultiplegenomes.RAST.CDS.1440 or Pseudomonas_E_qingdaonensis_S29_bc29__testmultiplegenomes.RAST.CDS.1438 or Pseudomonas_E_qingdaonensis_S29_bc29__testmultiplegenomes.RAST.CDS.4936 or Pseudomonas_E_qingdaonensis_S29_bc29__testmultiplegenomes.RAST.CDS.2063 or Pseudomonas_E_qingdaonensis_S29_bc29__testmultiplegenomes.RAST.CDS.1348 or Pseudomonas_E_qingdaonensis_S29_bc29__testmultiplegenomes.RAST.CDS.2938 or Pseudomonas_E_qingdaonensis_S29_bc29__testmultiplegenomes.RAST.CDS.4935 or Pseudomonas_E_qingdaonensis_S29_bc29__testmultiplegenomes.RAST.CDS.2273 or Pseudomonas_E_qingdaonensis_S29_bc29__testmultiplegenomes.RAST.CDS.2267)

19. Phenylpyruvate:oxygen oxidoreductase (hydroxylating,decarboxylating), EC 1.13.11.27
   O2 + Phenylpyruvate => CO2 + 2-Hydroxyphenylacetate  (cytosol_0)
   Genes: Pseudomonas_E_qingdaonensis_S29_bc29__testmultiplegenomes.RAST.CDS.3971 or Pseudomonas_E_qingdaonensis_S29_bc29__testmultiplegenomes.RAST.CDS.1289

Subsystem: Phenylalanine metabolism